One subsystem of KBase model GCF_002234495.1, a genome-scale metabolic model of Arenibacter algicola: 13 reactions and 18 genes.
The model file names no subsystems; reactions are grouped by the subsystem or pathway that their identifiers have in BiGG, VMH, KEGG or MetaCyc, so a group may be only a fragment of its pathway.

1. NADPH:NAD+ oxidoreductase (B-specific), EC 1.6.1.1, 1.6.1.2, 1.6.1.3
   NAD + NADPH <-> NADH + NADP  (cytosol)
   Genes: (AREALGSMS7_RS17145 and AREALGSMS7_RS17140) or AREALGSMS7_RS17135

2. ATP:NAD+ 2'-phosphotransferase, EC 2.7.1.23
   ATP + NAD <-> NADP + ADP + H+  (cytosol)
   Genes: AREALGSMS7_RS11965

3. L-aspartate:oxygen oxidoreductase, EC 1.4.3.16
   O2 + L-Aspartate -> H2O2 + H+ + Iminoaspartate  (cytosol)
   Genes: AREALGSMS7_RS13035

4. glycerone phosphate:iminosuccinate alkyltransferase (cyclizing), EC 2.5.1.72
   Glycerone-phosphate + Iminoaspartate -> 2 H2O + Phosphate + Quinolinate  (cytosol)
   Genes: AREALGSMS7_RS13040

5. Nicotinate-nucleotide:pyrophosphate phosphoribosyltransferase (carboxylating), EC 2.4.2.19
   H+ + PRPP + Quinolinate -> CO2 + PPi + Nicotinate ribonucleotide  (cytosol)
   Genes: AREALGSMS7_RS23060

6. Nicotinate D-ribonucleotide phosphohydrolase, EC 3.1.3.5
   H2O + Nicotinate ribonucleotide <-> Phosphate + Nicotinate D-ribonucleoside  (cytosol)
   Genes: AREALGSMS7_RS03000 and AREALGSMS7_RS22790 and AREALGSMS7_RS22795 and AREALGSMS7_RS02990

7. Nicotinate D-ribonucleoside:orthophosphate ribosyltransferase, EC 2.4.2.1
   Phosphate + Nicotinate D-ribonucleoside <-> H+ + Niacin + Ribose 1-phosphate  (cytosol)
   Genes: AREALGSMS7_RS21860 and AREALGSMS7_RS05875 and AREALGSMS7_RS04200

8. N-Ribosylnicotinamide:orthophosphate ribosyltransferase, EC 2.4.2.1
   Phosphate + N-Ribosylnicotinamide <-> H+ + Nicotinamide + Ribose 1-phosphate  (cytosol)
   Genes: AREALGSMS7_RS04200 and AREALGSMS7_RS21860 and AREALGSMS7_RS05875

9. ATP:nicotinamide-nucleotide adenylyltransferase, EC 2.7.7.1, 2.7.7.18
   ATP + Nicotinate ribonucleotide <-> PPi + Deamido-NAD  (cytosol)
   Genes: AREALGSMS7_RS07720

10. Deamido-NAD+:L-glutamine amido-ligase (AMP-forming), EC 6.3.5.1
   H2O + ATP + L-Glutamine + Deamido-NAD -> NAD + PPi + AMP + L-Glutamate + 2 H+  (cytosol)
   Genes: AREALGSMS7_RS09720

11. deamido-NAD+:ammonia ligase (AMP-forming), EC 6.3.1.5, 6.3.5.1
   ATP + NH3 + Deamido-NAD -> NAD + PPi + AMP + 2 H+  (cytosol)
   Genes: AREALGSMS7_RS12140

12. Nicotinamide ribonucleotide phosphohydrolase, EC 3.1.3.5
   H2O + Nicotinamide ribonucleotide -> Phosphate + N-Ribosylnicotinamide  (cytosol)
   Genes: AREALGSMS7_RS03000 and AREALGSMS7_RS22790 and AREALGSMS7_RS22795 and AREALGSMS7_RS02990

13. ATP:N-ribosylnicotinamide 5'-phosphotransferase, EC 2.7.1.22
   ATP + N-Ribosylnicotinamide <-> ADP + H+ + Nicotinamide ribonucleotide  (cytosol)
   Genes: AREALGSMS7_RS04435

Genes: AREALGSMS7_RS13040, AREALGSMS7_RS03000, AREALGSMS7_RS22790, AREALGSMS7_RS22795, AREALGSMS7_RS02990, AREALGSMS7_RS09720, AREALGSMS7_RS23060, AREALGSMS7_RS07720, AREALGSMS7_RS04200, AREALGSMS7_RS21860, AREALGSMS7_RS05875, AREALGSMS7_RS17145, AREALGSMS7_RS17140, AREALGSMS7_RS17135, AREALGSMS7_RS04435, AREALGSMS7_RS11965, AREALGSMS7_RS13035, AREALGSMS7_RS12140

Subsystem: Nicotinate and nicotinamide metabolism